Cardiolipin Biosynthesis CL(18:2(9Z,12Z)/18:0/22:6(4Z,7Z,10Z,13Z,16Z,19Z)/22:5(4Z,7Z,10Z,13Z,16Z)) (SMP0217373)

Organism: Homo sapiens
Category: Metabolite Pathway / Metabolic

Description
Cardiolipin (CL) is an important component of the inner mitochondrial membrane where it constitutes about 20% of the total lipid composition. It is essential for the optimal function of numerous enzymes that are involved in mitochondrial energy metabolism (Wikipedia). Cardiolipin biosynthesis occurs mainly in the mitochondria, but there also exists an alternative synthesis route for CDP-diacylglycerol that takes place in the endoplasmic reticulum. This second route may supplement this pathway. All membrane-localized enzymes are coloured dark green in the image. First, dihydroxyacetone phosphate (or glycerone phosphate) from glycolysis is used by the cytosolic enzyme glycerol-3-phosphate dehydrogenase [NAD(+)] to synthesize sn-glycerol 3-phosphate. Second, the mitochondrial outer membrane enzyme glycerol-3-phosphate acyltransferase esterifies an acyl-group to the sn-1 position of sn-glycerol 3-phosphate to form 1-acyl-sn-glycerol 3-phosphate (lysophosphatidic acid or LPA). Third, the enzyme 1-acyl-sn-glycerol-3-phosphate acyltransferase converts LPA into phosphatidic acid (PA or 1,2-diacyl-sn-glycerol 3-phosphate) by esterifying an acyl-group to the sn-2 position of the glycerol backbone. PA is then transferred to the inner mitochondrial membrane to continue cardiolipin synthesis. Fourth, magnesium-dependent phosphatidate cytidylyltransferase catalyzes the conversion of PA into CDP-diacylglycerol. Fifth, CDP-diacylglycerol--glycerol-3-phosphate 3-phosphatidyltransferase synthesizes phosphatidylglycerophosphate (PGP). Sixth, phosphatidylglycerophosphatase and protein-tyrosine phosphatase dephosphorylates PGP to form phosphatidylglycerol (PG). Last, cardiolipin synthase catalyzes the synthesis of cardiolipin by transferring a phosphatidyl group from a second CDP-diacylglycerol to PG. It requires a divalent metal cation cofactor.

References
PMID 16678169, PMID 21173190, PMID 22409430, PMID 18238778, PMID 16460752, PMID 24549054, PMID 7772607, PMID 14702039, PMID 17974005